Lactobacillus plantarum strain NI326 (Tjmoutinho/Lactobacillus): Nicotinate and nicotinamide metabolism
Organism: Lactiplantibacillus plantarum
8 reactions and 9 genes.
The model file names no subsystems; reactions are grouped by the subsystem or pathway that their identifiers have in BiGG, VMH, KEGG or MetaCyc, so a group may be only a fragment of its pathway.

1. Nicotinamide amidohydrolase, EC 3.5.1.19, 3.5.1.4
   H2O + Nicotinamide -> NH3 + Niacin  (cytosol)
   Genes: 1590_._593_._peg_._2280

2. Nicotinate D-ribonucleotide:diphosphate phosphoribosyltransferase, EC 2.4.2.11
   PPi + Nicotinate ribonucleotide <-> PRPP + Niacin  (cytosol)
   Genes: 1590_._593_._peg_._2407 or 1590_._593_._peg_._442

3. Nicotinate-nucleotide:pyrophosphate phosphoribosyltransferase (carboxylating), EC 2.4.2.19
   H+ + PRPP + Quinolinate -> CO2 + PPi + Nicotinate ribonucleotide  (cytosol)
   Genes: 1590_._593_._peg_._958

4. ATP:nicotinamide-nucleotide adenylyltransferase, EC 2.7.7.1, 2.7.7.18
   ATP + Nicotinate ribonucleotide <-> PPi + Deamido-NAD  (cytosol)
   Genes: 1590_._593_._peg_._1316 or 1590_._593_._peg_._1316

5. deamido-NAD+:ammonia ligase (AMP-forming), EC 6.3.1.5, 6.3.5.1
   ATP + NH3 + Deamido-NAD -> NAD + PPi + AMP + 2 H+  (cytosol)
   Genes: 1590_._593_._peg_._443

6. ATP:N-ribosylnicotinamide 5'-phosphotransferase, EC 2.7.1.22
   ATP + N-Ribosylnicotinamide <-> ADP + H+ + Nicotinamide ribonucleotide  (cytosol)
   Genes: 1590_._593_._peg_._1749 or 1590_._593_._peg_._695

7. ATP:nicotinamide-nucleotide adenylyltransferase, EC 2.7.7.1, 2.7.7.18
   ATP + Nicotinamide ribonucleotide <-> NAD + PPi  (cytosol)
   Genes: 1590_._593_._peg_._1316

8. ATP:NAD+ 2'-phosphotransferase, EC 2.7.1.23
   ATP + NAD <-> NADP + ADP + H+  (cytosol)
   Genes: 1590_._593_._peg_._1912